Nucleotide metabolism - Cutibacterium acnes subsp. defendens ATCC 11828
KEGG pathway pad01232
Organism: Cutibacterium acnes subsp. defendens ATCC 11828 (Prokaryotes > Bacteria > Actinomycetota > Cutibacterium)
The steps and any description are KEGG's general ones. This genome's genes are matched to them by orthology.
Only part of this genome's gene assignments is listed here.
Class: Pathway map

Deoxyribonucleotide biosynthesis, ADP/GDP/CDP/UDP => dATP/dGTP/dCTP/dUTP (module M00053, complete in this genome)
1) ADP => dADP. dADP + Thioredoxin disulfide + H2O <=> Thioredoxin + ADP (R02017, EC 1.17.4.1). Catalysed by ribonucleoside-diphosphate reductase alpha chain: TIIST44_03320, TIIST44_09500; ribonucleoside-diphosphate reductase beta chain: nrdF (TIIST44_03325).
2) dADP <=> dATP. ATP + dADP <=> ADP + dATP (R01137, EC 2.7.4.6). Catalysed by nucleoside-diphosphate kinase: TIIST44_10360.
3) New starting compound: GDP => dGDP. dGDP + Thioredoxin disulfide + H2O <=> GDP + Thioredoxin (R02019, EC 1.17.4.1). Catalysed by ribonucleoside-diphosphate reductase alpha chain: TIIST44_03320, TIIST44_09500; ribonucleoside-diphosphate reductase beta chain: nrdF.
4) dGDP <=> dGTP. ATP + dGDP <=> ADP + dGTP (R01857, EC 2.7.4.6). Catalysed by nucleoside-diphosphate kinase: TIIST44_10360.
5) New starting compound: CDP => dCDP. dCDP + Thioredoxin disulfide + H2O <=> Thioredoxin + CDP (R02024, EC 1.17.4.1). Catalysed by ribonucleoside-diphosphate reductase alpha chain: TIIST44_03320, TIIST44_09500; ribonucleoside-diphosphate reductase beta chain: nrdF.
6) dCDP <=> dCTP. ATP + dCDP <=> ADP + dCTP (R02326, EC 2.7.4.6). Catalysed by nucleoside-diphosphate kinase: TIIST44_10360.
7) New starting compound: UDP <=> dUDP. dUDP + Thioredoxin disulfide + H2O <=> Thioredoxin + UDP (R02018, EC 1.17.4.1). Catalysed by ribonucleoside-diphosphate reductase alpha chain: TIIST44_03320, TIIST44_09500; ribonucleoside-diphosphate reductase beta chain: nrdF.
8) dUDP <=> dUTP. ATP + dUDP <=> ADP + dUTP (R02331, EC 2.7.4.6). Catalysed by nucleoside-diphosphate kinase: TIIST44_10360.

Pyrimidine deoxyribonucleotide biosynthesis, UDP => dTTP (module M00938, complete in this genome)
1) UDP <=> dUDP. Reaction R02018 (TIIST44_03320, TIIST44_09500, nrdF), as in step 7 of module M00053.
2) dUDP <=> dUTP. Reaction R02331 (TIIST44_10360), as in step 8 of module M00053.
3) dUTP => dUMP. dUTP + H2O <=> dUMP + Diphosphate (R02100, EC 3.6.1.23). Catalysed by dUTP diphosphatase: TIIST44_09350.
4) dUMP => dTMP. dUMP + 5,10-Methylenetetrahydrofolate <=> Dihydrofolate + dTMP (R02101, EC 2.1.1.45). Catalysed by thymidylate synthase: TIIST44_01170.
5) dTMP => dTDP. ATP + dTMP <=> ADP + dTDP (R02094, EC 2.7.4.9). Catalysed by dTMP kinase: TIIST44_05910.
6) dTDP <=> dTTP. ATP + dTDP <=> ADP + dTTP (R02093, EC 2.7.4.6). Catalysed by nucleoside-diphosphate kinase: TIIST44_10360.

Guanine ribonucleotide biosynthesis, IMP => GDP,GTP (module M00050, complete in this genome)
1) IMP => Xanthosine 5'-phosphate. IMP + NAD+ + H2O <=> Xanthosine 5'-phosphate + NADH + H+ (R01130, EC 1.1.1.205). Catalysed by IMP dehydrogenase: TIIST44_01655, TIIST44_01660.
2) Xanthosine 5'-phosphate => GMP. ATP + Xanthosine 5'-phosphate + Ammonia <=> AMP + Diphosphate + GMP (R01230, EC 6.3.5.2). Catalysed by GMP synthase (glutamine-hydrolysing): TIIST44_01640. Alternatively: ATP + Xanthosine 5'-phosphate + L-Glutamine + H2O <=> AMP + Diphosphate + GMP + L-Glutamate (R01231, EC 6.3.5.2). Catalysed by GMP synthase (glutamine-hydrolysing): TIIST44_01640.
3) GMP <=> GDP. ATP + GMP <=> ADP + GDP (R00332, EC 2.7.4.8). Catalysed by guanylate kinase: TIIST44_08680.
4) GDP <=> GTP. ATP + GDP <=> ADP + GTP (R00330, EC 2.7.4.6). Catalysed by nucleoside-diphosphate kinase: TIIST44_10360.

Pyrimidine ribonucleotide biosynthesis, UMP => UDP/UTP,CDP/CTP (module M00052, complete in this genome)
1) UMP <=> UDP. ATP + UMP <=> ADP + UDP (R00158, EC 2.7.4.22). Catalysed by uridylate kinase: TIIST44_00600.
2) UDP <=> UTP. ATP + UDP <=> ADP + UTP (R00156, EC 2.7.4.6). Catalysed by nucleoside-diphosphate kinase: TIIST44_10360.
3) UTP => CTP. ATP + UTP + Ammonia <=> ADP + Orthophosphate + CTP (R00571, EC 6.3.4.2). Catalysed by CTP synthase: pyrG (TIIST44_07585). Alternatively: ATP + UTP + L-Glutamine + H2O <=> ADP + Orthophosphate + CTP + L-Glutamate (R00573, EC 6.3.4.2). Catalysed by CTP synthase: pyrG.
4) CTP <=> CDP. ATP + CDP <=> ADP + CTP (R00570, EC 2.7.4.6). Catalysed by nucleoside-diphosphate kinase: TIIST44_10360.

Adenine ribonucleotide biosynthesis, IMP => ADP,ATP (module M00049, complete in this genome)
1) IMP => N6-(1,2-Dicarboxyethyl)-AMP. GTP + IMP + L-Aspartate <=> GDP + Orthophosphate + N6-(1,2-Dicarboxyethyl)-AMP (R01135, EC 6.3.4.4). Catalysed by adenylosuccinate synthase: TIIST44_02750.
2) N6-(1,2-Dicarboxyethyl)-AMP => AMP. N6-(1,2-Dicarboxyethyl)-AMP <=> Fumarate + AMP (R01083, EC 4.3.2.2). Catalysed by adenylosuccinate lyase: TIIST44_02740.
3) AMP <=> ADP. ATP + AMP <=> 2 ADP (R00127, EC 2.7.4.3). Catalysed by adenylate kinase: TIIST44_01975.
4) ADP <=> ATP. ATP + NDP <=> ADP + Nucleoside triphosphate (R00331, EC 2.7.4.6). Catalysed by nucleoside-diphosphate kinase: TIIST44_10360.

Adenine ribonucleotide degradation, AMP => Urate (module M00958, partly present)
1) AMP => IMP. Reaction R00181.
2) IMP => Inosine. IMP + H2O <=> Inosine + Orthophosphate (R01126, EC 3.1.3.5). Catalysed by 5'-nucleotidase: TIIST44_03175; 5'-nucleotidase: TIIST44_02565.
3) From the substrate of step 1: AMP => Adenosine. AMP + H2O <=> Adenosine + Orthophosphate (R00183, EC 3.1.3.5). Catalysed by 5'-nucleotidase: TIIST44_03175; 5'-nucleotidase: TIIST44_02565.
4) Adenosine => Inosine. Adenosine + H2O <=> Inosine + Ammonia (R01560, EC 3.5.4.4). Catalysed by adenosine deaminase: TIIST44_04180; purine-nucleoside/S-methyl-5'-thioadenosine phosphorylase / adenosine deaminase: TIIST44_10630.
5) Inosine <=> Hypoxanthine. Inosine + Orthophosphate <=> Hypoxanthine + alpha-D-Ribose 1-phosphate (R01863, EC 2.4.2.1). Catalysed by purine-nucleoside phosphorylase: TIIST44_01430; purine-nucleoside/S-methyl-5'-thioadenosine phosphorylase / adenosine deaminase: TIIST44_10630.
6) Hypoxanthine => Xanthine. Reaction R01768 or R01769.
7) Xanthine => Urate. Reaction R02103 or R02107.

Guanine ribonucleotide degradation, GMP => Urate (module M00959, partly present)
1) GMP => Guanosine. GMP + H2O <=> Guanosine + Orthophosphate (R01227, EC 3.1.3.5). Catalysed by 5'-nucleotidase: TIIST44_03175; 5'-nucleotidase: TIIST44_02565.
2) Guanosine <=> Guanine. Guanosine + Orthophosphate <=> Guanine + alpha-D-Ribose 1-phosphate (R02147, EC 2.4.2.1). Catalysed by purine-nucleoside phosphorylase: TIIST44_01430; purine-nucleoside/S-methyl-5'-thioadenosine phosphorylase / adenosine deaminase: TIIST44_10630.
3) Guanine => Xanthine. Reaction R01676.
4) Xanthine => Urate. Reaction R02103 or R02107.

Further reactions
  Adenine <=> AMP. AMP + Diphosphate <=> Adenine + 5-Phospho-alpha-D-ribose 1-diphosphate (R00190, EC 2.4.2.7). Catalysed by adenine phosphoribosyltransferase: TIIST44_08815.
  Hypoxanthine => IMP. IMP + Diphosphate <=> Hypoxanthine + 5-Phospho-alpha-D-ribose 1-diphosphate (R01132, EC 2.4.2.8). Catalysed by hypoxanthine phosphoribosyltransferase: TIIST44_05995.
  GMP => IMP. IMP + Ammonia + NADP+ <=> GMP + NADPH + H+ (R01134, EC 1.7.1.7). Catalysed by GMP reductase: TIIST44_10915.
  dGTP => Deoxyguanosine. dGTP + H2O <=> Deoxyguanosine + Triphosphate (R01856, EC 3.1.5.1). Catalysed by dGTPase: TIIST44_09865.
  dGMP => Deoxyguanosine. dGMP + H2O <=> Deoxyguanosine + Orthophosphate (R01968, EC 3.1.3.5). Catalysed by 5'-nucleotidase: TIIST44_03175; 5'-nucleotidase: TIIST44_02565.
  Deoxyguanosine <=> Guanine. Deoxyguanosine + Orthophosphate <=> Guanine + 2-Deoxy-D-ribose 1-phosphate (R01969, EC 2.4.2.1). Catalysed by purine-nucleoside phosphorylase: TIIST44_01430.
  Guanine => GMP. GMP + Diphosphate <=> Guanine + 5-Phospho-alpha-D-ribose 1-diphosphate (R01229, EC 2.4.2.8). Catalysed by hypoxanthine phosphoribosyltransferase: TIIST44_05995.
  dGMP <=> dGDP. ATP + dGMP <=> ADP + dGDP (R02090, EC 2.7.4.8). Catalysed by guanylate kinase: TIIST44_08680.
  Uracil => UMP. UMP + Diphosphate <=> Uracil + 5-Phospho-alpha-D-ribose 1-diphosphate (R00966, EC 2.4.2.9). Catalysed by uracil phosphoribosyltransferase: upp (TIIST44_03740); pyrimidine operon attenuation protein / uracil phosphoribosyltransferase: TIIST44_09655.
  UMP => Uridine. UMP + H2O <=> Uridine + Orthophosphate (R00963, EC 3.1.3.5). Catalysed by 5'-nucleotidase: TIIST44_03175; 5'-nucleotidase: TIIST44_02565.
  Uridine => UMP. ATP + Uridine <=> ADP + UMP (R00964, EC 2.7.1.48). Catalysed by uridine kinase: TIIST44_01445.
  Uridine => UMP. GTP + Uridine <=> GDP + UMP (R00968, EC 2.7.1.48). Catalysed by uridine kinase: TIIST44_01445.
  CMP => Cytidine. CMP + H2O <=> Cytidine + Orthophosphate (R00511, EC 3.1.3.5). Catalysed by 5'-nucleotidase: TIIST44_03175; 5'-nucleotidase: TIIST44_02565.
  Cytidine => CMP. ATP + Cytidine <=> ADP + CMP (R00513, EC 2.7.1.48). Catalysed by uridine kinase: TIIST44_01445.
  CMP <=> CDP. ATP + CMP <=> ADP + CDP (R00512, EC 2.7.4.25). Catalysed by CMP/dCMP kinase: TIIST44_08580.
  Cytidine => CMP. GTP + Cytidine <=> GDP + CMP (R00517, EC 2.7.1.48). Catalysed by uridine kinase: TIIST44_01445.
  Cytidine => Uridine. Cytidine + H2O <=> Uridine + Ammonia (R01878, EC 3.5.4.5). Catalysed by cytidine deaminase: TIIST44_01470.
  dCMP => dUMP. dCMP + H2O <=> dUMP + Ammonia (R01663, EC 3.5.4.12). Catalysed by dCMP deaminase: TIIST44_02545.
  dUMP => dUDP. ATP + dUMP <=> ADP + dUDP (R02098, EC 2.7.4.9). Catalysed by dTMP kinase: TIIST44_05910.
  dUMP => Deoxyuridine. dUMP + H2O <=> Deoxyuridine + Orthophosphate (R02102, EC 3.1.3.5). Catalysed by 5'-nucleotidase: TIIST44_03175; 5'-nucleotidase: TIIST44_02565.
  Deoxyuridine => dUMP. ATP + Deoxyuridine <=> ADP + dUMP (R02099, EC 2.7.1.21). Catalysed by thymidine kinase: TIIST44_09375.
  dCMP => Deoxycytidine. dCMP + H2O <=> Deoxycytidine + Orthophosphate (R01664, EC 3.1.3.5). Catalysed by 5'-nucleotidase: TIIST44_03175; 5'-nucleotidase: TIIST44_02565.
  dCMP <=> dCDP. ATP + dCMP <=> ADP + dCDP (R01665, EC 2.7.4.25). Catalysed by CMP/dCMP kinase: TIIST44_08580.
  Deoxycytidine => Deoxyuridine. Deoxycytidine + H2O <=> Deoxyuridine + Ammonia (R02485, EC 3.5.4.5). Catalysed by cytidine deaminase: TIIST44_01470.
  dTMP => Thymidine. dTMP + H2O <=> Thymidine + Orthophosphate (R01569, EC 3.1.3.5). Catalysed by 5'-nucleotidase: TIIST44_03175; 5'-nucleotidase: TIIST44_02565.
  Thymidine => dTMP. ATP + Thymidine <=> ADP + dTMP (R01567, EC 2.7.1.21). Catalysed by thymidine kinase: TIIST44_09375.
  Thymidine <=> Thymine. Thymidine + Orthophosphate <=> Thymine + 2-Deoxy-D-ribose 1-phosphate (R01570, EC 2.4.2.4). Catalysed by thymidine phosphorylase: deoA (TIIST44_07695).
  dTTP => dTMP. dTTP + H2O <=> dTMP + Diphosphate (R11323, EC 3.6.1.-). Catalysed by nucleoside triphosphate pyrophosphatase: TIIST44_01365.
  Inosine => Hypoxanthine. Inosine + H2O <=> Hypoxanthine + D-Ribose (R01770, EC 3.2.2.1). Catalysed by purine nucleosidase: TIIST44_03075.
  Adenosine => Adenine. Adenosine + H2O <=> Adenine + D-Ribose (R01245, EC 3.2.2.1). Catalysed by purine nucleosidase: TIIST44_03075.
  Adenosine <=> Adenine. Adenosine + Orthophosphate <=> Adenine + alpha-D-Ribose 1-phosphate (R01561, EC 2.4.2.1). Catalysed by purine-nucleoside phosphorylase: TIIST44_01430; purine-nucleoside/S-methyl-5'-thioadenosine phosphorylase / adenosine deaminase: TIIST44_10630.
  Xanthine => Xanthosine 5'-phosphate. Xanthosine 5'-phosphate + Diphosphate <=> Xanthine + 5-Phospho-alpha-D-ribose 1-diphosphate (R02142, EC 2.4.2.8). Catalysed by hypoxanthine phosphoribosyltransferase: TIIST44_05995.
  Xanthosine 5'-phosphate => Xanthosine. Xanthosine 5'-phosphate + H2O <=> Xanthosine + Orthophosphate (R02719, EC 3.1.3.5). Catalysed by 5'-nucleotidase: TIIST44_03175; 5'-nucleotidase: TIIST44_02565.
  Xanthosine => Xanthine. Xanthosine + H2O <=> Xanthine + D-Ribose (R02143, EC 3.2.2.1). Catalysed by purine nucleosidase: TIIST44_03075.
  Xanthosine <=> Xanthine. Xanthosine + Orthophosphate <=> Xanthine + alpha-D-Ribose 1-phosphate (R02297, EC 2.4.2.1). Catalysed by purine-nucleoside phosphorylase: TIIST44_01430.
  ATP => dATP. ATP + Formate <=> dATP + CO2 + H2O (R11634, EC 1.1.98.6). Catalysed by ribonucleoside-triphosphate reductase (formate): TIIST44_03420.
  GTP => dGTP. GTP + Formate <=> dGTP + CO2 + H2O (R11633, EC 1.1.98.6). Catalysed by ribonucleoside-triphosphate reductase (formate): TIIST44_03420.
  UTP => UMP. UTP + H2O <=> UMP + Diphosphate (R00662, EC 3.6.1.-). Catalysed by nucleoside triphosphate pyrophosphatase: TIIST44_01365.
  UTP => dUTP. UTP + Formate <=> dUTP + CO2 + H2O (R11635, EC 1.1.98.6). Catalysed by ribonucleoside-triphosphate reductase (formate): TIIST44_03420.
  CTP => CMP. CTP + H2O <=> CMP + Diphosphate (R00515, EC 3.6.1.-). Catalysed by nucleoside triphosphate pyrophosphatase: TIIST44_01365.
  CTP => dCTP. CTP + Formate <=> dCTP + CO2 + H2O (R11636, EC 1.1.98.6). Catalysed by ribonucleoside-triphosphate reductase (formate): TIIST44_03420.
  Guanosine => Guanine. Guanosine + H2O <=> Guanine + D-Ribose (R01677, EC 3.2.2.1). Catalysed by purine nucleosidase: TIIST44_03075.
  XTP => Xanthosine 5'-phosphate. XTP + H2O <=> Xanthosine 5'-phosphate + Diphosphate (R02720, EC 3.6.1.66). Catalysed by XTP/dITP diphosphohydrolase: TIIST44_01175.
  dIDP <=> dITP. ATP + dIDP <=> ADP + dITP (R03530, EC 2.7.4.6). Catalysed by nucleoside-diphosphate kinase: TIIST44_10360.
  dITP => 2'-Deoxyinosine 5'-phosphate. dITP + H2O <=> 2'-Deoxyinosine 5'-phosphate + Diphosphate (R03531, EC 3.6.1.66). Catalysed by XTP/dITP diphosphohydrolase: TIIST44_01175.
  2'-Deoxyinosine 5'-phosphate => Deoxyinosine. 2'-Deoxyinosine 5'-phosphate + H2O <=> Deoxyinosine + Orthophosphate (R12958, EC 3.1.3.5). Catalysed by 5'-nucleotidase: TIIST44_03175; 5'-nucleotidase: TIIST44_02565.
  Deoxyinosine <=> Hypoxanthine. Deoxyinosine + Orthophosphate <=> Hypoxanthine + 2-Deoxy-D-ribose 1-phosphate (R02748, EC 2.4.2.1). Catalysed by purine-nucleoside phosphorylase: TIIST44_01430.
  IDP <=> ITP. ATP + IDP <=> ADP + ITP (R00722, EC 2.7.4.6). Catalysed by nucleoside-diphosphate kinase: TIIST44_10360.
  dAMP <=> dADP. ATP + dAMP <=> ADP + dADP (R01547, EC 2.7.4.3). Catalysed by adenylate kinase: TIIST44_01975.
  dAMP => Deoxyadenosine. dAMP + H2O <=> Deoxyadenosine + Orthophosphate (R02088, EC 3.1.3.5). Catalysed by 5'-nucleotidase: TIIST44_03175; 5'-nucleotidase: TIIST44_02565.
  Deoxyadenosine => Deoxyinosine. Deoxyadenosine + H2O <=> Deoxyinosine + Ammonia (R02556, EC 3.5.4.4). Catalysed by adenosine deaminase: TIIST44_04180.
  Deoxyadenosine <=> Adenine. Deoxyadenosine + Orthophosphate <=> Adenine + 2-Deoxy-D-ribose 1-phosphate (R02557, EC 2.4.2.1). Catalysed by purine-nucleoside phosphorylase: TIIST44_01430.

Modules complete in this genome
  Adenine ribonucleotide biosynthesis, IMP => ADP,ATP (M00049)
  Guanine ribonucleotide biosynthesis, IMP => GDP,GTP (M00050)
  Pyrimidine ribonucleotide biosynthesis, UMP => UDP/UTP,CDP/CTP (M00052)
  Deoxyribonucleotide biosynthesis, ADP/GDP/CDP/UDP => dATP/dGTP/dCTP/dUTP (M00053)
  Pyrimidine deoxyribonucleotide biosynthesis, UDP => dTTP (M00938)
